Biotin metabolism in Clostridium acetobutylicum ATCC 824
Subsystem of Clostridium_acetobutylicum_ATCC_824_SEED_model (MartinsMednis/ModeRator), a genome-scale metabolic model of Clostridium acetobutylicum ATCC 824. It holds 3 reactions and 4 genes.
The model file names no subsystems; reactions are grouped by the subsystem or pathway that their identifiers have in BiGG, VMH, KEGG or MetaCyc, so a group may be only a fragment of its pathway.

1. Biotin:CoA ligase (AMP-forming), EC 6.2.1.11
   PPi + Biotinyl-5-AMP => ATP + H+ + BIOT  (cytosol)
   Genes: (peg.383) or (peg.756)

2. S-Adenosyl-L-methionine:8-amino-7-oxononanoate aminotransferase, EC 2.6.1.62
   S-Adenosyl-L-methionine + 8-Amino-7-oxononanoate <=> 7-8-Diaminononanoate + S-Adenosyl-4-methylthio-2-oxobutanoate  (cytosol)
   Genes: peg.1519

3. 7,8-Diaminononanoate:carbon-dioxide cyclo-ligase, EC 6.3.3.3
   ATP + CO2 + 7-8-Diaminononanoate => ADP + Phosphate + 3 H+ + Dethiobiotin  (cytosol)
   Genes: peg.1518

Genes: peg.383, peg.756, peg.1519, peg.1518